Path2Models BMID000000142171: Carbon fixation in photosynthetic organisms
Organism: Leuconostoc gelidum (strain JB7)
13 reactions and 11 genes.
The model assigns no subsystems; reactions are grouped by the KEGG pathway of their KEGG reaction, so a group may be only a fragment of its pathway. Arrows are two-way because the pipeline did not curate directions.

1. D-fructose-1,6-bisphosphate D-glyceraldehyde-3-phosphate-lyase (glycerone-phosphate-forming), EC 4.1.2.13
   D-fructofuranose 1,6-bisphosphate(4-) <=> D-glyceraldehyde 3-phosphate + glycerone phosphate  (intracellular)
   Genes: fba [C269_01260]

2. D-glyceraldehyde-3-phosphate:NAD+ oxidoreductase (phosphorylating), EC 1.2.1.12, 1.2.1.13, 1.2.1.59
   H(+) + NADH(2-) + 3-phosphonato-D-glyceroyl phosphate(4-) <=> D-glyceraldehyde 3-phosphate + NAD(+) + phosphate  (intracellular)
   Genes: gap [C269_07520]

3. D-glyceraldehyde-3-phosphate aldose-ketose-isomerase, EC 5.3.1.1
   glycerone phosphate <=> D-glyceraldehyde 3-phosphate  (intracellular)
   Genes: C269_RS02260 [C269_02255] or tpiA [C269_08030]

4. Sedoheptulose-7-phosphate:D-glyceraldehyde-3-phosphate glycolaldehyde transferase, EC 2.2.1.1
   sedoheptulose 7-phosphate(2-) + D-glyceraldehyde 3-phosphate <=> D-xylulose 5-phosphate(2-) + D-ribose 5-phosphate  (intracellular)
   Genes: C269_RS05490 [C269_05535]

5. D-ribose-5-phosphate aldose-ketose-isomerase, EC 5.3.1.20, 5.3.1.6
   D-ribulose 5-phosphate(2-) <=> D-ribose 5-phosphate  (intracellular)
   Genes: rpiA [C269_00120] or rpiA [C269_01290] or rpiA [C269_06120]

6. D-Ribulose-5-phosphate 3-epimerase, EC 5.1.3.1
   D-xylulose 5-phosphate(2-) <=> D-ribulose 5-phosphate(2-)  (intracellular)
   Genes: rpe [C269_06390]

7. D-Fructose 6-phosphate:D-glyceraldehyde-3-phosphate glycolaldehyde transferase, EC 2.2.1.1
   D-xylulose 5-phosphate(2-) + D-erythrose 4-phosphate(2-) <=> D-glyceraldehyde 3-phosphate + beta-D-fructofuranose 6-phosphate(2-)  (intracellular)
   Genes: C269_RS05490 [C269_05535]

8. D-glyceraldehyde-3-phosphate:NADP+ oxidoreductase (phosphorylating), EC 1.2.1.13, 1.2.1.59
   H(+) + 3-phosphonato-D-glyceroyl phosphate(4-) + NADPH <=> NADP(+) + D-glyceraldehyde 3-phosphate + phosphate  (intracellular)
   Genes: gap [C269_07520]

9. (S)-malate:NAD+ oxidoreductase (decarboxylating), EC 1.1.1.38, 1.1.1.39, 1.1.1.40, 4.1.1.3
   NAD(+) + (S)-malate <=> NADH(2-) + CO(2) + pyruvate  (intracellular)
   Genes: C269_RS00910 [C269_00910] or C269_RS04645 [C269_04640]

10. phosphate:oxaloacetate carboxy-lyase (adding phosphate;phosphoenolpyruvate-forming), EC 4.1.1.31
   H(+) + oxaloacetate + phosphate <=> CO(2) + H2O + phosphoenolpyruvate  (intracellular)
   Genes: ppcA [C269_02420]

11. ATP:oxaloacetate carboxy-lyase (transphosphorylating;phosphoenolpyruvate-forming), EC 4.1.1.49
   CO(2) + ADP + phosphoenolpyruvate <=> ATP + oxaloacetate  (intracellular)
   Genes: ppcA [C269_02420]

12. Sedoheptulose 1,7-bisphosphate D-glyceraldehyde-3-phosphate-lyase, EC 4.1.2.-, 4.1.2.13
   D-erythrose 4-phosphate(2-) + glycerone phosphate <=> sedoheptulose 1,7-bisphosphate(4-)  (intracellular)
   Genes: fba [C269_01260]

13. ATP:3-phospho-D-glycerate 1-phosphotransferase, EC 2.7.2.3
   3-phosphonato-D-glyceroyl phosphate(4-) + ADP <=> 3-phospho-D-glycerate + ATP  (intracellular)
   Genes: C269_RS08455 [C269_08370]